Pathway: O-Antigen repeat unit biosynthesis - Corynebacterium glutamicum ATCC 21831
KEGG pathway cgj00542
Organism: Corynebacterium glutamicum ATCC 21831 (Prokaryotes > Bacteria > Actinomycetota > Corynebacterium)
Derived from the reference map by orthology, which does not show that the pathway is active here.
Class: Metabolism > Glycan biosynthesis and metabolism

Genes:
AR0_06525: UDP-GlcNAc:undecaprenyl-phosphate/decaprenyl-phosphate GlcNAc-1-phosphate transferase [K02851; EC 2.7.8.33, 2.7.8.35]
